Heme synthesis in Klebsiella pneumoniae UHKPC48
Subsystem of AGORA2 Klebsiella pneumoniae UHKPC48, a genome-scale metabolic model of Klebsiella pneumoniae UHKPC48, version 2.01. It holds 9 reactions and 10 genes.
Reactions are grouped by the subsystem they have in other AGORA2 strains.

1. Ferrochelatase, Cytosol (FCLTc)
   Fe2+ + Protoporphyrin => 2 proton + Protoheme  (cytoplasm)
   Genes: HK51_RS05045

2. Heme O synthase (HEMEOS), EC 2.5.1.-
   Farnesyl diphosphate + Water + Protoheme => Heme O + Diphosphate  (cytoplasm)
   Genes: HK51_RS05385

3. glutamate-1-semialdehyde aminotransferase (G1SAT), EC 5.4.3.8
   L-Glutamate 1-semialdehyde <=> 5-Amino-4-oxopentanoate  (cytoplasm)
   Genes: HK51_RS12880

4. Porphobilinogen Synthase (PPBNGS), EC 4.2.1.24
   2 5-Amino-4-oxopentanoate => 2 Water + proton + Porphobilinogen  (cytoplasm)
   Genes: HK51_RS05760 or WP_002917672.1

5. Hydroxymethylbilane Synthase (HMBS), EC 2.5.1.61, 4.3.1.8
   Water + 4 Porphobilinogen => Hydroxymethylbilane + 4 Ammonium  (cytoplasm)
   Genes: HK51_RS15135

6. Uroporphyrinogen-Iii Synthase (UPP3S), EC 4.2.1.75
   Hydroxymethylbilane => Water + Uroporphyrinogen III  (cytoplasm)
   Genes: HK51_RS15130 or WP_002883380.1

7. Uroporphyrinogen Decarboxylase (Uroporphyrinogen Iii) (UPPDC1), EC 4.1.1.37
   4 proton + Uroporphyrinogen III => 4 Carbon dioxide + Coproporphyrinogen III  (cytoplasm)
   Genes: HK51_RS14520

8. Coproporphyrinogen Oxidase (O2 Required) (CPPPGO), EC 1.3.3.3
   Coproporphyrinogen III + 2 proton + O2 => 2 Carbon dioxide + 2 Water + Protoporphyrinogen IX  (cytoplasm)
   Genes: HK51_RS11345

9. uroporphyrinogen decarboxylase (uroporphyrinogen I) (UPPDC2b), EC 4.1.1.37
   UroporphyrinogenI + 4 proton => 4 Carbon dioxide + Coproporphyrinogen I  (cytoplasm)
   Genes: HK51_RS14520